# Degradation of flavonoids - Rickettsia rickettsii Sheila Smith
KEGG pathway rri00946
Organism: Rickettsia rickettsii Sheila Smith (Prokaryotes > Bacteria > Alphaproteobacteria > Rickettsia)
Genes are placed on KEGG's reference pathway by orthology. The organism may not use every step.
Class: Metabolism > Biosynthesis of other secondary metabolites

Reactions
  Daidzin => Daidzein. Daidzin + H2O <=> Daidzein + beta-D-Glucose (R13051, EC 3.2.1.21). Catalysed by beta-glucosidase: A1G_06040.
  Genistin => Genistein. Genistin + H2O <=> Genistein + beta-D-Glucose (R13052, EC 3.2.1.21). Catalysed by beta-glucosidase: A1G_06040.
  Isoquercitrin => Quercetin. Isoquercitrin + H2O <=> Quercetin + beta-D-Glucose (R13065, EC 3.2.1.21). Catalysed by beta-glucosidase: A1G_06040.
  Naringenin 7-O-beta-D-glucoside => Naringenin. Naringenin 7-O-beta-D-glucoside + H2O <=> Naringenin + beta-D-Glucose (R13081, EC 3.2.1.21). Catalysed by beta-glucosidase: A1G_06040.
